One subsystem of NP_bin_49_pep (JianfengLiu1/Biohydrogen_GEMs_iMeta), a genome-scale metabolic model of an organism or community that the file does not name: 20 reactions and 16 genes.
The model file names no subsystems; reactions are grouped by the subsystem or pathway that their identifiers have in BiGG, VMH, KEGG or MetaCyc, so a group may be only a fragment of its pathway.

reaction | equation | compartment | EC | gene rule | PMID
Adenylosuccinate synthase | L-Aspartate + GTP + IMP → N6-(1,2-Dicarboxyethyl)-AMP + GDP + 2 H+ + Phosphate | cytosol | 6.3.4.4 | NP_bin_49_GM000356 | -
Adenylsuccinate lyase | N6-(1,2-Dicarboxyethyl)-AMP ⇌ AMP + Fumarate | cytosol | 4.3.2.2 | NP_bin_49_GM000463 | -
Adenylosuccinate lyase | (S)-2-[5-Amino-1-(5-phospho-D-ribosyl)imidazole-4-carboxamido]succinate ⇌ 5-Amino-1-(5-Phospho-D-ribosyl)imidazole-4-carboxamide + Fumarate | cytosol | 4.3.2.2 | NP_bin_49_GM000463 | -
Phosphoribosylaminoimidazolecarboxamide formyltransferase | 10-Formyltetrahydrofolate + 5-Amino-1-(5-Phospho-D-ribosyl)imidazole-4-carboxamide ⇌ 5-Formamido-1-(5-phospho-D-ribosyl)imidazole-4-carboxamide + 5,6,7,8-Tetrahydrofolate | cytosol | 2.1.2.3 | NP_bin_49_GM001049 | -
IMP cyclohydrolase | H2O + IMP ⇌ 5-Formamido-1-(5-phospho-D-ribosyl)imidazole-4-carboxamide | cytosol | 2.1.2.3, 3.5.4.10 | NP_bin_49_GM001049 | -
Fumarate dependent DHORD | (S)-Dihydroorotate + Fumarate → Orotate + Succinate | cytosol | 1.3.98.1 | NP_bin_49_GM001294 | -
Orotate phosphoribosyltransferase | Orotidine 5'-phosphate + Diphosphate ⇌ Orotate + 5-Phospho-alpha-D-ribose 1-diphosphate | cytosol | 2.4.2.10 | NP_bin_49_GM000005 | -
Glutamine phosphoribosyldiphosphate amidotransferase | L-Glutamine + H2O + 5-Phospho-alpha-D-ribose 1-diphosphate → L-Glutamate + Diphosphate + 5-Phospho-beta-D-ribosylamine | cytosol | 2.4.2.14 | NP_bin_49_GM001140 | -
Phosphoribosylglycinamide synthase | ATP + Glycine + 5-Phospho-beta-D-ribosylamine ⇌ ADP + N1-(5-Phospho-D-ribosyl)glycinamide + H+ + Phosphate | cytosol | 6.3.4.13 | NP_bin_49_GM000766 | -
Aspartate carbamoyltransferase | L-Aspartate + Carbamoyl phosphate → N-Carbamoyl-L-aspartate + H+ + Phosphate | cytosol | 2.1.3.2 | NP_bin_49_GM000938 and NP_bin_49_GM000939 | -
Dihydroorotase | (S)-Dihydroorotate + H2O ⇌ N-Carbamoyl-L-aspartate + H+ | cytosol | 3.5.2.3 | NP_bin_49_GM000468 | -
CTP synthase (glutamine) | ATP + L-Glutamine + H2O + UTP → ADP + CTP + L-Glutamate + 2 H+ + Phosphate | cytosol | 6.3.4.2 | NP_bin_49_GM000589 | -
Dihydoorotic acid dehydrogenase (quinone8) | (S)-Dihydroorotate + Ubiquinone-8 → Orotate + Ubiquinol-8 | cytosol | - | NP_bin_49_GM000500 | -
Dihydroorotic acid (menaquinone-8) | (S)-Dihydroorotate + Menaquinone 8 → Menaquinol 8 + Orotate | cytosol | - | NP_bin_49_GM000500 and NP_bin_49_GM000501 | -
IMP dehydrogenase | H2O + IMP + Nicotinamide adenine dinucleotide → H+ + Nicotinamide adenine dinucleotide - reduced + Xanthosine 5'-phosphate | cytosol | 1.1.1.205 | - | -
GMP synthase | ATP + Ammonium + Xanthosine 5'-phosphate → AMP + GMP + 2 H+ + Diphosphate | cytosol | 6.3.5.2 | NP_bin_49_GM000235 | -
GMP synthase | ATP + L-Glutamine + H2O + Xanthosine 5'-phosphate → AMP + L-Glutamate + GMP + 2 H+ + Diphosphate | cytosol | 6.3.5.2 | NP_bin_49_GM000235 | -
Orotidine-5'-phosphate decarboxylase | H+ + Orotidine 5'-phosphate → CO2 + UMP | cytosol | 4.1.1.23 | NP_bin_49_GM000868 | -
Phosphoribosylaminoimidazolesuccinocarboxamide synthase | 5-amino-1-(5-phospho-D-ribosyl)imidazole-4-carboxylate + L-Aspartate + ATP → (S)-2-[5-Amino-1-(5-phospho-D-ribosyl)imidazole-4-carboxamido]succinate + ADP + H+ + Phosphate | cytosol | 6.3.2.6 | NP_bin_49_GM000097 | -
Phosphoribosylformylglycinamidine synthase | ATP + N2-Formyl-N1-(5-phospho-D-ribosyl)glycinamide + L-Glutamine + H2O → ADP + 2-(Formamido)-N1-(5-phospho-D-ribosyl)acetamidine + L-Glutamate + 2 H+ + Phosphate | cytosol | 6.3.5.3 | - | -

Genes: NP_bin_49_GM000463, NP_bin_49_GM000356, NP_bin_49_GM001049, NP_bin_49_GM000938, NP_bin_49_GM000939, NP_bin_49_GM000589, NP_bin_49_GM000500, NP_bin_49_GM000501, NP_bin_49_GM001294, NP_bin_49_GM000468, NP_bin_49_GM001140, NP_bin_49_GM000235, NP_bin_49_GM000868, NP_bin_49_GM000005, NP_bin_49_GM000766, NP_bin_49_GM000097

Subsystem: Purine and Pyrimidine Biosynthesis